Cardiolipin Biosynthesis CL(16:0/16:0/20:3(11Z,14Z,17Z)/22:5(7Z,10Z,13Z,16Z,19Z)) (SMP0663937)

Organism: Rattus norvegicus
Category: Metabolite Pathway / Metabolic
Propagated by homology from SMP0223423

Description
Cardiolipin (CL) is an important component of the inner mitochondrial membrane where it constitutes about 20% of the total lipid composition. It is essential for the optimal function of numerous enzymes that are involved in mitochondrial energy metabolism (Wikipedia). Cardiolipin biosynthesis occurs mainly in the mitochondria, but there also exists an alternative synthesis route for CDP-diacylglycerol that takes place in the endoplasmic reticulum. This second route may supplement this pathway. All membrane-localized enzymes are coloured dark green in the image. First, dihydroxyacetone phosphate (or glycerone phosphate) from glycolysis is used by the cytosolic enzyme glycerol-3-phosphate dehydrogenase [NAD(+)] to synthesize sn-glycerol 3-phosphate. Second, the mitochondrial outer membrane enzyme glycerol-3-phosphate acyltransferase esterifies an acyl-group to the sn-1 position of sn-glycerol 3-phosphate to form 1-acyl-sn-glycerol 3-phosphate (lysophosphatidic acid or LPA). Third, the enzyme 1-acyl-sn-glycerol-3-phosphate acyltransferase converts LPA into phosphatidic acid (PA or 1,2-diacyl-sn-glycerol 3-phosphate) by esterifying an acyl-group to the sn-2 position of the glycerol backbone. PA is then transferred to the inner mitochondrial membrane to continue cardiolipin synthesis. Fourth, magnesium-dependent phosphatidate cytidylyltransferase catalyzes the conversion of PA into CDP-diacylglycerol. Fifth, CDP-diacylglycerol--glycerol-3-phosphate 3-phosphatidyltransferase synthesizes phosphatidylglycerophosphate (PGP). Sixth, phosphatidylglycerophosphatase and protein-tyrosine phosphatase dephosphorylates PGP to form phosphatidylglycerol (PG). Last, cardiolipin synthase catalyzes the synthesis of cardiolipin by transferring a phosphatidyl group from a second CDP-diacylglycerol to PG. It requires a divalent metal cation cofactor.

References
PMID 15057822, PMID 22673903, PMID 15489334, PMID 15632090